A KEGG organism pathway
Organism: Oleispira antarctica (Prokaryotes > Bacteria > other Gammaproteobacteria > Oleispira)
Genes are placed on KEGG's reference pathway by orthology. The organism may not use every step.

## Reaction sequence 1
(1) Acetyl-CoA + Oxaloacetate <=> Citrate. Citrate + CoA <=> Acetyl-CoA + H2O + Oxaloacetate (R00351, EC 2.3.3.1). Catalysed by citrate synthase: gltA (OLEAN_C16790).
(2) Citrate => Isocitrate. Citrate <=> cis-Aconitate + H2O (R01325, EC 4.2.1.3). Catalysed by aconitate hydratase: acnA (OLEAN_C09890); aconitate hydratase 2 / 2-methylisocitrate dehydratase: acnB (OLEAN_C22770). Then: Isocitrate <=> cis-Aconitate + H2O (R01900, EC 4.2.1.3). Catalysed by aconitate hydratase: acnA; aconitate hydratase 2 / 2-methylisocitrate dehydratase: acnB. Alternatively: Citrate <=> Isocitrate (R01324, EC 4.2.1.3). Catalysed by aconitate hydratase: acnA; aconitate hydratase 2 / 2-methylisocitrate dehydratase: acnB.
(3) Isocitrate => 2-Oxoglutarate. Isocitrate + NADP+ <=> Oxalosuccinate + NADPH + H+ (R01899, EC 1.1.1.42). Catalysed by isocitrate dehydrogenase: icd (OLEAN_C18630). Then: Oxalosuccinate <=> 2-Oxoglutarate + CO2 (R00268, EC 1.1.1.42). Catalysed by isocitrate dehydrogenase: icd. Alternatively: Isocitrate + NADP+ <=> 2-Oxoglutarate + CO2 + NADPH + H+ (R00267, EC 1.1.1.42). Catalysed by isocitrate dehydrogenase: icd.
(4) 2-Oxoglutarate + Enzyme N6-(lipoyl)lysine => [Dihydrolipoyllysine-residue succinyltransferase] S-succinyldihydrolipoyllysine. 2-Oxoglutarate + Thiamin diphosphate <=> 3-Carboxy-1-hydroxypropyl-ThPP + CO2 (R00621, EC 1.2.4.2). Catalysed by 2-oxoglutarate dehydrogenase E1 component: sucA (OLEAN_C16840). Then: 3-Carboxy-1-hydroxypropyl-ThPP + Enzyme N6-(lipoyl)lysine <=> [Dihydrolipoyllysine-residue succinyltransferase] S-succinyldihydrolipoyllysine + Thiamin diphosphate (R03316, EC 1.2.4.2). Catalysed by 2-oxoglutarate dehydrogenase E1 component: sucA. Alternatively: 2-Oxoglutarate + Enzyme N6-(lipoyl)lysine <=> [Dihydrolipoyllysine-residue succinyltransferase] S-succinyldihydrolipoyllysine + CO2 (R01700, EC 1.2.4.2). Catalysed by 2-oxoglutarate dehydrogenase E1 component: sucA.
(5) [Dihydrolipoyllysine-residue succinyltransferase] S-succinyldihydrolipoyllysine => Succinyl-CoA + Enzyme N6-(dihydrolipoyl)lysine. Succinyl-CoA + Enzyme N6-(dihydrolipoyl)lysine <=> CoA + [Dihydrolipoyllysine-residue succinyltransferase] S-succinyldihydrolipoyllysine (R02570, EC 2.3.1.61). Catalysed by 2-oxoglutarate dehydrogenase E2 component (dihydrolipoamide succinyltransferase): sucB (OLEAN_C16850).
(6) Enzyme N6-(dihydrolipoyl)lysine => Enzyme N6-(lipoyl)lysine. Enzyme N6-(dihydrolipoyl)lysine + NAD+ <=> Enzyme N6-(lipoyl)lysine + NADH + H+ (R07618, EC 1.8.1.4). Catalysed by dihydrolipoyl dehydrogenase: lpdG (OLEAN_C16860).
(7) Succinyl-CoA <=> Succinate. ATP + Succinate + CoA <=> ADP + Orthophosphate + Succinyl-CoA (R00405, EC 6.2.1.5). Catalysed by succinyl-CoA synthetase alpha subunit: sucD (OLEAN_C16880); succinyl-CoA synthetase beta subunit: sucC (OLEAN_C16870).
(8) Succinate <=> Fumarate. Quinone + Succinate <=> Hydroquinone + Fumarate (R02164, EC 1.3.5.1). Catalysed by succinate dehydrogenase flavoprotein subunit: sdhA (OLEAN_C16820); succinate dehydrogenase iron-sulfur subunit: sdhB (OLEAN_C16830); succinate dehydrogenase cytochrome b subunit: sdhC (OLEAN_C16800); succinate dehydrogenase membrane anchor subunit: sdhD (OLEAN_C16810).
(9) Fumarate <=> (S)-Malate. (S)-Malate <=> Fumarate + H2O (R01082, EC 4.2.1.2). Catalysed by fumarate hydratase, class I: OLEAN_C05010; fumarate hydratase, class II: fumC (OLEAN_C11820).
(10) (S)-Malate => Oxaloacetate. (S)-Malate + Quinone <=> Oxaloacetate + Hydroquinone (R00361, EC 1.1.5.4). Catalysed by malate dehydrogenase (quinone): OLEAN_C15070, mqo (OLEAN_C36280).

## Reaction sequence 2
(1) D-Fructose 6-phosphate + D-Glyceraldehyde 3-phosphate <=> D-Erythrose 4-phosphate + D-Xylulose 5-phosphate (R01067, EC 2.2.1.1). Catalysed by transketolase: tktAB (OLEAN_C01100).
(2) D-Erythrose 4-phosphate + D-Fructose 6-phosphate <=> Sedoheptulose 7-phosphate + D-Glyceraldehyde 3-phosphate. Sedoheptulose 7-phosphate + D-Glyceraldehyde 3-phosphate <=> D-Erythrose 4-phosphate + D-Fructose 6-phosphate (R08575, EC 2.2.1.2). Catalysed by transaldolase: talAB (OLEAN_C18160).
(3) Sedoheptulose 7-phosphate + D-Glyceraldehyde 3-phosphate <=> D-Ribose 5-phosphate + D-Xylulose 5-phosphate (R01641, EC 2.2.1.1). Catalysed by transketolase: tktAB.
(4) D-Xylulose 5-phosphate <=> D-Ribulose 5-phosphate. D-Ribulose 5-phosphate <=> D-Xylulose 5-phosphate (R01529, EC 5.1.3.1). Catalysed by ribulose-phosphate 3-epimerase: rpe (OLEAN_C03820).
(5) D-Ribulose 5-phosphate <=> D-Ribose 5-phosphate. D-Ribose 5-phosphate <=> D-Ribulose 5-phosphate (R01056, EC 5.3.1.6). Catalysed by ribose 5-phosphate isomerase A: rpiA (OLEAN_C35430).

## Reaction sequence 3
(1) beta-D-Glucose 6-phosphate => D-Glucono-1,5-lactone 6-phosphate. beta-D-Glucose 6-phosphate + NADP+ <=> D-Glucono-1,5-lactone 6-phosphate + NADPH + H+ (R02736, EC 1.1.1.363, 1.1.1.49). Catalysed by glucose-6-phosphate 1-dehydrogenase: zwf (OLEAN_C25160).
(2) D-Glucono-1,5-lactone 6-phosphate => 6-Phospho-D-gluconate. D-Glucono-1,5-lactone 6-phosphate + H2O <=> 6-Phospho-D-gluconate (R02035, EC 3.1.1.31). Catalysed by 6-phosphogluconolactonase: pgl (OLEAN_C25150).
(3) 6-Phospho-D-gluconate => 2-Dehydro-3-deoxy-6-phospho-D-gluconate. 6-Phospho-D-gluconate <=> 2-Dehydro-3-deoxy-6-phospho-D-gluconate + H2O (R02036, EC 4.2.1.12). Catalysed by phosphogluconate dehydratase: edd (OLEAN_C25140).
(4) 2-Dehydro-3-deoxy-6-phospho-D-gluconate <=> D-Glyceraldehyde 3-phosphate + Pyruvate (R05605, EC 4.1.2.14). Catalysed by 2-dehydro-3-deoxyphosphogluconate aldolase / (4S)-4-hydroxy-2-oxoglutarate aldolase: OLEAN_C25130.

## Reaction sequence 4
(1) Glycine + Lipoylprotein <=> [Protein]-S8-aminomethyldihydrolipoyllysine + CO2 (R03425, EC 1.4.4.2). Catalysed by glycine cleavage system P protein (glycine dehydrogenase): gcvP1 (OLEAN_C25770).
(2) [Protein]-S8-aminomethyldihydrolipoyllysine + Tetrahydrofolate <=> Dihydrolipoylprotein + 5,10-Methylenetetrahydrofolate + Ammonia (R04125, EC 2.1.2.10). Catalysed by glycine cleavage system T protein (aminomethyltransferase): gcvT (OLEAN_C25750).
(3) Dihydrolipoylprotein => Lipoylprotein. Dihydrolipoylprotein + NAD+ <=> Lipoylprotein + NADH + H+ (R03815, EC 1.8.1.4). Catalysed by dihydrolipoyl dehydrogenase: lpdG.
(4) From the substrate of step 2: Glycine + Tetrahydrofolate => Ammonia + 5,10-Methylenetetrahydrofolate. Glycine + Tetrahydrofolate + NAD+ <=> 5,10-Methylenetetrahydrofolate + Ammonia + CO2 + NADH + H+ (R01221, EC 1.4.1.27). Catalysed by glycine cleavage system P protein (glycine dehydrogenase): gcvP1; dihydrolipoyl dehydrogenase: lpdG; glycine cleavage system T protein (aminomethyltransferase): gcvT; glycine cleavage system H protein: OLEAN_C25760.

## Reaction sequence 5
(1) 3-Phospho-D-glycerate => 3-Phosphonooxypyruvate. 3-Phospho-D-glycerate + NAD+ <=> 3-Phosphonooxypyruvate + NADH + H+ (R01513, EC 1.1.1.95). Catalysed by D-3-phosphoglycerate dehydrogenase / 2-oxoglutarate reductase: serA (OLEAN_C35870).
(2) 3-Phosphonooxypyruvate => O-Phospho-L-serine. O-Phospho-L-serine + 2-Oxoglutarate <=> 3-Phosphonooxypyruvate + L-Glutamate (R04173, EC 2.6.1.52). Catalysed by phosphoserine aminotransferase: serC (OLEAN_C13900).
(3) O-Phospho-L-serine => L-Serine. O-Phospho-L-serine + H2O <=> L-Serine + Orthophosphate (R00582, EC 3.1.3.3). Catalysed by phosphoserine phosphatase: serB (OLEAN_C35810); phosphoserine / homoserine phosphotransferase: OLEAN_C20230.

## Reaction sequence 6
(1) L-Serine => O-Acetyl-L-serine. L-Serine + Acetyl-CoA <=> O-Acetyl-L-serine + CoA (R00586, EC 2.3.1.30). Catalysed by serine O-acetyltransferase: OLEAN_C14840.
(2) O-Acetyl-L-serine + Hydrogen sulfide => L-Cysteine. O-Acetyl-L-serine + Hydrogen sulfide <=> L-Cysteine + Acetate (R00897, EC 2.5.1.47). Catalysed by cysteine synthase: cysK (OLEAN_C23390).

## Reaction sequence 7
(1) Acetyl-CoA <=> Acetyl phosphate. Acetyl-CoA + Orthophosphate <=> CoA + Acetyl phosphate (R00230, EC 2.3.1.8). Catalysed by phosphate acetyltransferase: OLEAN_C23360.
(2) Acetyl phosphate <=> Acetate. ATP + Acetate <=> ADP + Acetyl phosphate (R00315, EC 2.7.2.1). Catalysed by acetate kinase: ackA (OLEAN_C11440), ackA (OLEAN_C23350).

## Reaction sequence 8 (genes listed for only part of it)
(1) CO2 + D-Ribulose 1,5-bisphosphate => 3-Phospho-D-glycerate. Reaction R00024. No gene is listed for this step.
(2) 3-Phospho-D-glycerate <=> 3-Phospho-D-glyceroyl phosphate. ATP + 3-Phospho-D-glycerate <=> ADP + 3-Phospho-D-glyceroyl phosphate (R01512, EC 2.7.2.3). Catalysed by phosphoglycerate kinase: pgk (OLEAN_C01120).
(3) 3-Phospho-D-glyceroyl phosphate <=> D-Glyceraldehyde 3-phosphate. D-Glyceraldehyde 3-phosphate + Orthophosphate + NAD+ <=> 3-Phospho-D-glyceroyl phosphate + NADH + H+ (R01061, EC 1.2.1.12). Catalysed by glyceraldehyde 3-phosphate dehydrogenase (phosphorylating): gap (OLEAN_C15610), gap (OLEAN_C16660).
(4) D-Glyceraldehyde 3-phosphate <=> Glycerone phosphate (R01015, EC 5.3.1.1). Catalysed by triosephosphate isomerase (TIM): tpiA (OLEAN_C32850).
(5) D-Glyceraldehyde 3-phosphate + Glycerone phosphate <=> D-Fructose 1,6-bisphosphate. D-Fructose 1,6-bisphosphate <=> Glycerone phosphate + D-Glyceraldehyde 3-phosphate (R01068, EC 4.1.2.13). Catalysed by fructose-bisphosphate aldolase, class II: fba (OLEAN_C01140).
(6) D-Fructose 1,6-bisphosphate => D-Fructose 6-phosphate. D-Fructose 1,6-bisphosphate + H2O <=> D-Fructose 6-phosphate + Orthophosphate (R00762, EC 3.1.3.11). Catalysed by fructose-1,6-bisphosphatase I: fbp (OLEAN_C05150).
(7) D-Fructose 6-phosphate + D-Glyceraldehyde 3-phosphate <=> D-Erythrose 4-phosphate + D-Xylulose 5-phosphate. Reaction R01067 (tktAB), as in step 1 of reaction sequence 2.
(8) D-Erythrose 4-phosphate + Glycerone phosphate => Sedoheptulose 1,7-bisphosphate. Sedoheptulose 1,7-bisphosphate <=> Glycerone phosphate + D-Erythrose 4-phosphate (R01829, EC 4.1.2.13). Catalysed by fructose-bisphosphate aldolase, class II: fba.
(9) From the product of step 7: D-Erythrose 4-phosphate + D-Fructose 6-phosphate <=> Sedoheptulose 7-phosphate + D-Glyceraldehyde 3-phosphate. Reaction R08575 (talAB), as in step 2 of reaction sequence 2.
(10) From the product of step 8: Sedoheptulose 1,7-bisphosphate => Sedoheptulose 7-phosphate. Reaction R01845. No gene is listed for this step.
(11) Sedoheptulose 7-phosphate + D-Glyceraldehyde 3-phosphate <=> D-Ribose 5-phosphate + D-Xylulose 5-phosphate. Reaction R01641 (tktAB), as in step 3 of reaction sequence 2.
(12) D-Ribose 5-phosphate <=> D-Ribulose 5-phosphate. Reaction R01056 (rpiA), as in step 5 of reaction sequence 2.
(13) From the product of step 11: D-Xylulose 5-phosphate <=> D-Ribulose 5-phosphate. Reaction R01529 (rpe), as in step 4 of reaction sequence 2.
(14) D-Ribulose 5-phosphate => D-Ribulose 1,5-bisphosphate. Reaction R01523. No gene is listed for this step.

## Reaction sequence 9 (genes listed for only part of it)
(1) beta-D-Glucose 6-phosphate => D-Glucono-1,5-lactone 6-phosphate. Reaction R02736 (zwf), as in step 1 of reaction sequence 3. Alternatively: beta-D-Glucose 6-phosphate + NAD+ <=> D-Glucono-1,5-lactone 6-phosphate + NADH + H+ (R10907, EC 1.1.1.363). Catalysed by glucose-6-phosphate 1-dehydrogenase: zwf.
(2) D-Glucono-1,5-lactone 6-phosphate => 6-Phospho-D-gluconate. Reaction R02035 (pgl), as in step 2 of reaction sequence 3.
(3) 6-Phospho-D-gluconate => D-Ribulose 5-phosphate. Reaction R01528 or R10221. No gene is listed for this step.
(4) D-Ribulose 5-phosphate <=> D-Xylulose 5-phosphate. Reaction R01529 (rpe), as in step 4 of reaction sequence 2.
(5) From the product of step 3: D-Ribulose 5-phosphate <=> D-Ribose 5-phosphate. Reaction R01056 (rpiA), as in step 5 of reaction sequence 2.
(6) D-Ribose 5-phosphate + D-Xylulose 5-phosphate <=> Sedoheptulose 7-phosphate + D-Glyceraldehyde 3-phosphate. Reaction R01641 (tktAB), as in step 3 of reaction sequence 2.
(7) Sedoheptulose 7-phosphate + D-Glyceraldehyde 3-phosphate <=> D-Erythrose 4-phosphate + D-Fructose 6-phosphate. Reaction R08575 (talAB), as in step 2 of reaction sequence 2.
(8) D-Erythrose 4-phosphate + D-Xylulose 5-phosphate <=> D-Fructose 6-phosphate + D-Glyceraldehyde 3-phosphate. Reaction R01067 (tktAB), as in step 1 of reaction sequence 2.
(9) D-Fructose 6-phosphate <=> alpha-D-Glucose 6-phosphate. alpha-D-Glucose 6-phosphate <=> D-Fructose 6-phosphate (R13199, EC 5.3.1.9). Catalysed by glucose-6-phosphate isomerase: pgi (OLEAN_C35300).
(10) alpha-D-Glucose 6-phosphate <=> beta-D-Glucose 6-phosphate (R02739, EC 5.3.1.9). Catalysed by glucose-6-phosphate isomerase: pgi.

## Reaction sequence 10 (genes listed for only part of it)
(1) alpha-D-Glucose => alpha-D-Glucose 6-phosphate. Reaction R01786 or R02189 or R09085. No gene is listed for this step.
(2) alpha-D-Glucose 6-phosphate <=> D-Fructose 6-phosphate. Reaction R13199 (pgi), as in step 9 of reaction sequence 9.
(3) D-Fructose 6-phosphate => D-Fructose 1,6-bisphosphate. Reaction R00756 or R05805. No gene is listed for this step.
(4) D-Fructose 1,6-bisphosphate <=> Glycerone phosphate + D-Glyceraldehyde 3-phosphate. Reaction R01068 (fba), as in step 5 of reaction sequence 8.
(5) Glycerone phosphate <=> D-Glyceraldehyde 3-phosphate. Reaction R01015 (tpiA), as in step 4 of reaction sequence 8.
(6) D-Glyceraldehyde 3-phosphate <=> 3-Phospho-D-glyceroyl phosphate. Reaction R01061 (gap), as in step 3 of reaction sequence 8.
(7) 3-Phospho-D-glyceroyl phosphate <=> 3-Phospho-D-glycerate. Reaction R01512 (pgk), as in step 2 of reaction sequence 8.
(8) 3-Phospho-D-glycerate <=> 2-Phospho-D-glycerate. 2-Phospho-D-glycerate <=> 3-Phospho-D-glycerate (R01518, EC 5.4.2.12). Catalysed by 2,3-bisphosphoglycerate-independent phosphoglycerate mutase: gpm (OLEAN_C03520).
(9) 2-Phospho-D-glycerate <=> Phosphoenolpyruvate. 2-Phospho-D-glycerate <=> Phosphoenolpyruvate + H2O (R00658, EC 4.2.1.11). Catalysed by enolase 1/2/3: eno (OLEAN_C28390).
(10) Phosphoenolpyruvate => Pyruvate. Reaction R00200. No gene is listed for this step.

## Reaction sequence 11 (genes listed for only part of it)
(1) Acetyl-CoA + Oxaloacetate <=> Citrate. Reaction R00351 (gltA), as in step 1 of reaction sequence 1.
(2) Citrate => cis-Aconitate. Reaction R01325 (acnA, acnB), as in step 2 of reaction sequence 1.
(3) cis-Aconitate => Isocitrate. Reaction R01900 (acnA, acnB), as in step 2 of reaction sequence 1.
(4) Isocitrate => Glyoxylate. Isocitrate <=> Succinate + Glyoxylate (R00479, EC 4.1.3.1). Catalysed by isocitrate/methylisocitrate lyase: icl (OLEAN_C12850).
(5) Acetyl-CoA + Glyoxylate <=> (S)-Malate. (S)-Malate + CoA <=> Acetyl-CoA + H2O + Glyoxylate (R00472, EC 2.3.3.9). Catalysed by malate synthase: glcB (OLEAN_C20790).
(6) (S)-Malate <=> Oxaloacetate. Reaction R00342. No gene is listed for this step.

## Reaction sequence 12 (genes listed for only part of it)
(1) Phosphoenolpyruvate => Oxaloacetate. Orthophosphate + Oxaloacetate <=> H2O + Phosphoenolpyruvate + CO2 (R00345, EC 4.1.1.31). Catalysed by phosphoenolpyruvate carboxylase: ppc (OLEAN_C14730).
(2) Oxaloacetate <=> L-Aspartate. Reaction R00355. No gene is listed for this step.
(3) L-Aspartate <=> Oxaloacetate. Reaction R00355. No gene is listed for this step.
(4) Oxaloacetate => Phosphoenolpyruvate. ATP + Oxaloacetate <=> ADP + Phosphoenolpyruvate + CO2 (R00341, EC 4.1.1.49). Catalysed by phosphoenolpyruvate carboxykinase (ATP): pckA (OLEAN_C36560).

## Reaction sequence 13 (genes listed for only part of it)
(1) Propanoyl-CoA => (S)-Methylmalonyl-CoA. Reaction R01859. No gene is listed for this step.
(2) (S)-Methylmalonyl-CoA => (R)-Methylmalonyl-CoA. (R)-Methylmalonyl-CoA <=> (S)-Methylmalonyl-CoA (R02765, EC 5.1.99.1). Catalysed by methylmalonyl-CoA/ethylmalonyl-CoA epimerase: OLEAN_C10500.
(3) (R)-Methylmalonyl-CoA <=> Succinyl-CoA (R00833, EC 5.4.99.2). Catalysed by methylmalonyl-CoA mutase: OLEAN_C10510.

## Further reactions
- 3-Hydroxypropionyl-CoA => Propenoyl-CoA. 3-Hydroxypropionyl-CoA <=> Propenoyl-CoA + H2O (R03045, EC 4.2.1.17). Catalysed by 3-hydroxyacyl-CoA dehydrogenase / enoyl-CoA hydratase / 3-hydroxybutyryl-CoA epimerase: OLEAN_C32540; 3-hydroxyacyl-CoA dehydrogenase / enoyl-CoA hydratase / 3-hydroxybutyryl-CoA epimerase / enoyl-CoA isomerase: OLEAN_C14270.
- Crotonoyl-CoA <=> (S)-3-Hydroxybutanoyl-CoA. (S)-3-Hydroxybutanoyl-CoA <=> Crotonoyl-CoA + H2O (R03026, EC 4.2.1.17). Catalysed by 3-hydroxyacyl-CoA dehydrogenase / enoyl-CoA hydratase / 3-hydroxybutyryl-CoA epimerase: OLEAN_C32540; 3-hydroxyacyl-CoA dehydrogenase / enoyl-CoA hydratase / 3-hydroxybutyryl-CoA epimerase / enoyl-CoA isomerase: OLEAN_C14270.
- (S)-3-Hydroxybutanoyl-CoA <=> Acetoacetyl-CoA. (S)-3-Hydroxybutanoyl-CoA + NAD+ <=> Acetoacetyl-CoA + NADH + H+ (R01975, EC 1.1.1.35). Catalysed by 3-hydroxyacyl-CoA dehydrogenase / enoyl-CoA hydratase / 3-hydroxybutyryl-CoA epimerase: OLEAN_C32540; 3-hydroxyacyl-CoA dehydrogenase / enoyl-CoA hydratase / 3-hydroxybutyryl-CoA epimerase / enoyl-CoA isomerase: OLEAN_C14270.
- Acetoacetyl-CoA <=> Acetyl-CoA. 2 Acetyl-CoA <=> CoA + Acetoacetyl-CoA (R00238, EC 2.3.1.9). Catalysed by acetyl-CoA C-acetyltransferase: OLEAN_C27250, OLEAN_C32530, atoB (OLEAN_C35320), fadAx (OLEAN_C35640).
- Pyruvate => Phosphoenolpyruvate. ATP + Pyruvate + H2O <=> AMP + Phosphoenolpyruvate + Orthophosphate (R00199, EC 2.7.9.2). Catalysed by pyruvate, water dikinase: ppsA (OLEAN_C20140).
- (R)-3-Hydroxybutanoyl-CoA <=> Crotonoyl-CoA. (R)-3-Hydroxybutanoyl-CoA <=> Crotonoyl-CoA + H2O (R03027, EC 4.2.1.55). Catalysed by 3-hydroxybutyryl-CoA dehydratase: maoC (OLEAN_C20890).
- (2S)-Ethylmalonyl-CoA <=> (2R)-Ethylmalonyl-CoA (R09979, EC 5.1.99.1). Catalysed by methylmalonyl-CoA/ethylmalonyl-CoA epimerase: OLEAN_C10500.
- Pyruvate => Oxaloacetate. ATP + Pyruvate + HCO3- <=> ADP + Orthophosphate + Oxaloacetate (R00344, EC 6.4.1.1). Catalysed by pyruvate carboxylase subunit A: OLEAN_C15100; pyruvate carboxylase subunit B: OLEAN_C15090.
- Glycine => L-Serine. 5,10-Methylenetetrahydrofolate + Glycine + H2O <=> Tetrahydrofolate + L-Serine (R00945, EC 2.1.2.1). Catalysed by glycine hydroxymethyltransferase: glyA (OLEAN_C34290).
- D-Glycerate => 3-Phospho-D-glycerate. ATP + D-Glycerate <=> ADP + 3-Phospho-D-glycerate (R01514, EC 2.7.1.31). Catalysed by D-glycerate 3-kinase: OLEAN_C31640.
- Acetate => Acetyl-CoA. ATP + Acetate + CoA <=> AMP + Diphosphate + Acetyl-CoA (R00235, EC 6.2.1.1). Catalysed by acetyl-CoA synthetase: acsA (OLEAN_C23080), acsA (OLEAN_C38080).
- 10-Formyltetrahydrofolate => 5,10-Methenyltetrahydrofolate. 5,10-Methenyltetrahydrofolate + H2O <=> 10-Formyltetrahydrofolate + H+ (R01655, EC 3.5.4.9). Catalysed by methylenetetrahydrofolate dehydrogenase (NADP+) / methenyltetrahydrofolate cyclohydrolase: folD (OLEAN_C20540).
- 5,10-Methenyltetrahydrofolate => 5,10-Methylenetetrahydrofolate. 5,10-Methylenetetrahydrofolate + NADP+ <=> 5,10-Methenyltetrahydrofolate + NADPH (R01220, EC 1.5.1.5). Catalysed by methylenetetrahydrofolate dehydrogenase (NADP+) / methenyltetrahydrofolate cyclohydrolase: folD.
- 5,10-Methylenetetrahydrofolate => 5-Methyltetrahydrofolate. 5-Methyltetrahydrofolate + NAD+ <=> 5,10-Methylenetetrahydrofolate + NADH + H+ (R07168, EC 1.5.1.54). Catalysed by methylenetetrahydrofolate reductase (NADH): OLEAN_C01050.
- (S)-Malate <=> Pyruvate + CO2. (S)-Malate + NADP+ <=> Pyruvate + CO2 + NADPH + H+ (R00216, EC 1.1.1.40). Catalysed by malate dehydrogenase (oxaloacetate-decarboxylating)(NADP+): OLEAN_C36420.
- D-Ribose 5-phosphate <=> 5-Phospho-alpha-D-ribose 1-diphosphate. ATP + D-Ribose 5-phosphate <=> AMP + 5-Phospho-alpha-D-ribose 1-diphosphate (R01049, EC 2.7.6.1). Catalysed by ribose-phosphate pyrophosphokinase: prsA (OLEAN_C04780), prsA (OLEAN_C07610).
- (Z)-But-2-ene-1,2,3-tricarboxylate <=> (2S,3R)-3-Hydroxybutane-1,2,3-tricarboxylate. (2S,3R)-3-Hydroxybutane-1,2,3-tricarboxylate <=> (Z)-But-2-ene-1,2,3-tricarboxylate + H2O (R04425, EC 4.2.1.99). Catalysed by aconitate hydratase 2 / 2-methylisocitrate dehydratase: acnB; aconitate hydratase A / 2-methylisocitrate dehydratase: acnA.
- Pyruvate => Acetyl-CoA. Pyruvate + CoA + NAD+ <=> Acetyl-CoA + CO2 + NADH + H+ (R00209, EC 1.2.1.104). Catalysed by pyruvate dehydrogenase E1 component: aceE (OLEAN_C29760); dihydrolipoyl dehydrogenase: lpdG; pyruvate dehydrogenase E2 component (dihydrolipoyllysine-residue acetyltransferase): aceF (OLEAN_C29750).
- 2-Oxoglutarate => Succinyl-CoA. 2-Oxoglutarate + CoA + NAD+ <=> Succinyl-CoA + CO2 + NADH + H+ (R08549, EC 1.2.1.105). Catalysed by 2-oxoglutarate dehydrogenase E1 component: sucA; dihydrolipoyl dehydrogenase: lpdG; 2-oxoglutarate dehydrogenase E2 component (dihydrolipoamide succinyltransferase): sucB.
- alpha-D-Glucose 6-phosphate <=> beta-D-Fructose 6-phosphate (R02740, EC 5.3.1.9). Catalysed by glucose-6-phosphate isomerase: pgi.
- L-Serine => Ammonia + Pyruvate. L-Serine <=> Pyruvate + Ammonia (R00220, EC 4.3.1.19). Catalysed by threonine dehydratase: ilvA (OLEAN_C35420).
- Ammonia => Carbamoyl phosphate. ATP + Ammonia + HCO3- <=> ADP + Carbamoyl phosphate + H2O (R00150, EC 2.7.2.2). Catalysed by carbamate kinase: arcC (OLEAN_C23890).
- Formaldehyde => Formate. S-Formylglutathione + H2O <=> Formate + Glutathione (R00527, EC 3.1.2.12). Catalysed by S-formylglutathione hydrolase: OLEAN_C09750.
- Formaldehyde => Formate. S-(Hydroxymethyl)glutathione + NAD+ <=> S-Formylglutathione + NADH + H+ (R06983, EC 1.1.1.284). Catalysed by S-(hydroxymethyl)glutathione dehydrogenase / alcohol dehydrogenase: OLEAN_C09740, OLEAN_C26990.
- Formamide => Formate + Ammonia. Formamide + H2O <=> Formate + Ammonia (R00524, EC 3.5.1.49). Catalysed by formamidase: fmdA (OLEAN_C06320).

Name of this pathway: Carbon metabolism - Oleispira antarctica
KEGG pathway oai01200
Class: Pathway map

## Modules complete in this genome
- Serine biosynthesis, glycerate-3P => serine (M00020)
- Cysteine biosynthesis, serine => cysteine (M00021)
- Citrate cycle, first carbon oxidation, oxaloacetate => 2-oxoglutarate (M00010)
- Citrate cycle, second carbon oxidation, 2-oxoglutarate => oxaloacetate (M00011)
- PRPP biosynthesis, ribose-5P => PRPP (M00005)
- Pentose phosphate pathway, non-oxidative phase, fructose-6P => ribose-5P (M00007)
- Entner-Doudoroff pathway, glucose-6P => glyceraldehyde-3P + pyruvate (M00008)
- Citrate cycle (TCA cycle, Krebs cycle) (M00009)
- Glycine cleavage system (M00621)
- Phosphate acetyltransferase-acetate kinase pathway, acetyl-CoA => acetate (M00579)
- Pyruvate oxidation, pyruvate => acetyl-CoA (M00307)
